# Carbon metabolism - Thalassomonas viridans
KEGG pathway tvd01200
Organism: Thalassomonas viridans (Prokaryotes > Bacteria > other Gammaproteobacteria > Thalassomonas)
Derived from the reference map by orthology, which does not show that the pathway is active here.
Class: Pathway map

Carbon metabolism is the most basic aspect of life. This map presents an overall view of central carbon metabolism, where the number of carbons is shown for each compound denoted by a circle, excluding a cofactor (CoA, CoM, THF, or THMPT) that is replaced by an asterisk. The map contains carbon utilization pathways of glycolysis (map00010), pentose phosphate pathway (map00030), and citrate cycle (map00020), and six known carbon fixation pathways (map00710 and map00720) as well as some pathways of methane metabolism (map00680). The six carbon fixation pathways are: (1) reductive pentose phosphate cycle (Calvin cycle) in plants and cyanobacteria that perform oxygenic photosynthesis, (2) reductive citrate cycle in photosynthetic green sulfur bacteria and some chemolithoautotrophs, (3) 3-hydroxypropionate bi-cycle in photosynthetic green nonsulfur bacteria, two variants of 4-hydroxybutyrate pathways in Crenarchaeota called (4) hydroxypropionate-hydroxybutyrate cycle and (5) dicarboxylate-hydroxybutyrate cycle, and (6) reductive acetyl-CoA pathway in methanogenic bacteria.

Pentose phosphate pathway (Pentose phosphate cycle) (module M00004, complete in this genome):
1) beta-D-Glucose 6-phosphate => D-Glucono-1,5-lactone 6-phosphate. beta-D-Glucose 6-phosphate + NADP+ <=> D-Glucono-1,5-lactone 6-phosphate + NADPH + H+ (R02736, EC 1.1.1.363, 1.1.1.49). Catalysed by glucose-6-phosphate 1-dehydrogenase: zwf (SG34_016665). Alternatively: beta-D-Glucose 6-phosphate + NAD+ <=> D-Glucono-1,5-lactone 6-phosphate + NADH + H+ (R10907, EC 1.1.1.363). Catalysed by glucose-6-phosphate 1-dehydrogenase: zwf.
2) D-Glucono-1,5-lactone 6-phosphate => 6-Phospho-D-gluconate. D-Glucono-1,5-lactone 6-phosphate + H2O <=> 6-Phospho-D-gluconate (R02035, EC 3.1.1.31). Catalysed by 6-phosphogluconolactonase: pgl (SG34_016660).
3) 6-Phospho-D-gluconate => D-Ribulose 5-phosphate. 6-Phospho-D-gluconate + NADP+ <=> D-Ribulose 5-phosphate + CO2 + NADPH + H+ (R01528, EC 1.1.1.44). Catalysed by 6-phosphogluconate dehydrogenase: gndA (SG34_016635). Alternatively: 6-Phospho-D-gluconate + NAD+ <=> D-Ribulose 5-phosphate + CO2 + NADH + H+ (R10221, EC 1.1.1.343). Catalysed by 6-phosphogluconate dehydrogenase: gndA.
4) D-Ribulose 5-phosphate <=> D-Xylulose 5-phosphate (R01529, EC 5.1.3.1). Catalysed by ribulose-phosphate 3-epimerase: rpe (SG34_026075).
5) From the product of step 3: D-Ribulose 5-phosphate <=> D-Ribose 5-phosphate. D-Ribose 5-phosphate <=> D-Ribulose 5-phosphate (R01056, EC 5.3.1.6). Catalysed by ribose 5-phosphate isomerase A: rpiA (SG34_021505).
6) D-Ribose 5-phosphate + D-Xylulose 5-phosphate <=> Sedoheptulose 7-phosphate + D-Glyceraldehyde 3-phosphate. Sedoheptulose 7-phosphate + D-Glyceraldehyde 3-phosphate <=> D-Ribose 5-phosphate + D-Xylulose 5-phosphate (R01641, EC 2.2.1.1). Catalysed by transketolase: tkt (SG34_022095), SG34_031395, SG34_031400.
7) Sedoheptulose 7-phosphate + D-Glyceraldehyde 3-phosphate <=> D-Erythrose 4-phosphate + D-Fructose 6-phosphate (R08575, EC 2.2.1.2). Catalysed by transaldolase: tal (SG34_005330).
8) D-Erythrose 4-phosphate + D-Xylulose 5-phosphate <=> D-Fructose 6-phosphate + D-Glyceraldehyde 3-phosphate. D-Fructose 6-phosphate + D-Glyceraldehyde 3-phosphate <=> D-Erythrose 4-phosphate + D-Xylulose 5-phosphate (R01067, EC 2.2.1.1). Catalysed by transketolase: tkt, SG34_031395, SG34_031400.
9) D-Fructose 6-phosphate <=> alpha-D-Glucose 6-phosphate. alpha-D-Glucose 6-phosphate <=> D-Fructose 6-phosphate (R13199, EC 5.3.1.9). Catalysed by glucose-6-phosphate isomerase: pgi (SG34_002360), pgi (SG34_002925), pgi (SG34_010140), pgi (SG34_021480).
10) alpha-D-Glucose 6-phosphate <=> beta-D-Glucose 6-phosphate (R02739, EC 5.3.1.9). Catalysed by glucose-6-phosphate isomerase: pgi.

Glycolysis (Embden-Meyerhof pathway), glucose => pyruvate (module M00001, complete in this genome):
1) alpha-D-Glucose => alpha-D-Glucose 6-phosphate. ATP + alpha-D-Glucose <=> ADP + alpha-D-Glucose 6-phosphate (R01786, EC 2.7.1.2). Catalysed by glucokinase: SG34_016650.
2) alpha-D-Glucose 6-phosphate <=> D-Fructose 6-phosphate. Reaction R13199 (pgi), as in step 9 of module M00004.
3) D-Fructose 6-phosphate => D-Fructose 1,6-bisphosphate. ATP + D-Fructose 6-phosphate <=> ADP + D-Fructose 1,6-bisphosphate (R00756, EC 2.7.1.11). Catalysed by 6-phosphofructokinase 1: SG34_016700.
4) D-Fructose 1,6-bisphosphate <=> Glycerone phosphate + D-Glyceraldehyde 3-phosphate (R01068, EC 4.1.2.13). Catalysed by fructose-bisphosphate aldolase, class I: SG34_022115; fructose-bisphosphate aldolase, class II: SG34_022120.
5) Glycerone phosphate <=> D-Glyceraldehyde 3-phosphate. D-Glyceraldehyde 3-phosphate <=> Glycerone phosphate (R01015, EC 5.3.1.1). Catalysed by triosephosphate isomerase (TIM): SG34_017730.
6) D-Glyceraldehyde 3-phosphate <=> 3-Phospho-D-glyceroyl phosphate. D-Glyceraldehyde 3-phosphate + Orthophosphate + NAD+ <=> 3-Phospho-D-glyceroyl phosphate + NADH + H+ (R01061, EC 1.2.1.12). Catalysed by glyceraldehyde 3-phosphate dehydrogenase (phosphorylating): SG34_016625, gap (SG34_016640).
7) 3-Phospho-D-glyceroyl phosphate <=> 3-Phospho-D-glycerate. ATP + 3-Phospho-D-glycerate <=> ADP + 3-Phospho-D-glyceroyl phosphate (R01512, EC 2.7.2.3). Catalysed by phosphoglycerate kinase: SG34_022110.
8) 3-Phospho-D-glycerate <=> 2-Phospho-D-glycerate. 2-Phospho-D-glycerate <=> 3-Phospho-D-glycerate (R01518, EC 5.4.2.12). Catalysed by 2,3-bisphosphoglycerate-independent phosphoglycerate mutase: SG34_027440.
9) 2-Phospho-D-glycerate <=> Phosphoenolpyruvate. 2-Phospho-D-glycerate <=> Phosphoenolpyruvate + H2O (R00658, EC 4.2.1.11). Catalysed by enolase 1/2/3: eno (SG34_005545).
10) Phosphoenolpyruvate => Pyruvate. ATP + Pyruvate <=> ADP + Phosphoenolpyruvate (R00200, EC 2.7.1.40). Catalysed by pyruvate kinase: pyk (SG34_016675), SG34_031280.

Citrate cycle (TCA cycle, Krebs cycle) (module M00009, complete in this genome):
1) Acetyl-CoA + Oxaloacetate <=> Citrate. Citrate + CoA <=> Acetyl-CoA + H2O + Oxaloacetate (R00351, EC 2.3.3.1, 2.3.3.5). Catalysed by citrate synthase: SG34_009230; 2-methylcitrate synthase: prpC (SG34_002805).
2) Citrate => Isocitrate. Citrate <=> cis-Aconitate + H2O (R01325, EC 4.2.1.3). Catalysed by aconitate hydratase 2 / 2-methylisocitrate dehydratase: acnB (SG34_003760). Then: Isocitrate <=> cis-Aconitate + H2O (R01900, EC 4.2.1.3). Catalysed by aconitate hydratase 2 / 2-methylisocitrate dehydratase: acnB. Alternatively: Citrate <=> Isocitrate (R01324, EC 4.2.1.3). Catalysed by aconitate hydratase 2 / 2-methylisocitrate dehydratase: acnB.
3) Isocitrate => 2-Oxoglutarate. Isocitrate + NADP+ <=> Oxalosuccinate + NADPH + H+ (R01899, EC 1.1.1.42). Catalysed by isocitrate dehydrogenase: icd (SG34_015530), SG34_015535. Then: Oxalosuccinate <=> 2-Oxoglutarate + CO2 (R00268, EC 1.1.1.42). Catalysed by isocitrate dehydrogenase: icd, SG34_015535. Alternatively: Isocitrate + NADP+ <=> 2-Oxoglutarate + CO2 + NADPH + H+ (R00267, EC 1.1.1.42). Catalysed by isocitrate dehydrogenase: icd, SG34_015535. Alternatively: Isocitrate + NAD+ <=> 2-Oxoglutarate + CO2 + NADH + H+ (R00709, EC 1.1.1.41). Catalysed by isocitrate dehydrogenase (NAD+): SG34_008435.
4) 2-Oxoglutarate + Enzyme N6-(lipoyl)lysine => [Dihydrolipoyllysine-residue succinyltransferase] S-succinyldihydrolipoyllysine. 2-Oxoglutarate + Thiamin diphosphate <=> 3-Carboxy-1-hydroxypropyl-ThPP + CO2 (R00621, EC 1.2.4.2). Catalysed by 2-oxoglutarate dehydrogenase E1 component: SG34_009255. Then: 3-Carboxy-1-hydroxypropyl-ThPP + Enzyme N6-(lipoyl)lysine <=> [Dihydrolipoyllysine-residue succinyltransferase] S-succinyldihydrolipoyllysine + Thiamin diphosphate (R03316, EC 1.2.4.2). Catalysed by 2-oxoglutarate dehydrogenase E1 component: SG34_009255. Alternatively: 2-Oxoglutarate + Enzyme N6-(lipoyl)lysine <=> [Dihydrolipoyllysine-residue succinyltransferase] S-succinyldihydrolipoyllysine + CO2 (R01700, EC 1.2.4.2). Catalysed by 2-oxoglutarate dehydrogenase E1 component: SG34_009255.
5) [Dihydrolipoyllysine-residue succinyltransferase] S-succinyldihydrolipoyllysine => Succinyl-CoA + Enzyme N6-(dihydrolipoyl)lysine. Succinyl-CoA + Enzyme N6-(dihydrolipoyl)lysine <=> CoA + [Dihydrolipoyllysine-residue succinyltransferase] S-succinyldihydrolipoyllysine (R02570, EC 2.3.1.61). Catalysed by 2-oxoglutarate dehydrogenase E2 component (dihydrolipoamide succinyltransferase): odhB (SG34_009260).
6) Enzyme N6-(dihydrolipoyl)lysine => Enzyme N6-(lipoyl)lysine. Enzyme N6-(dihydrolipoyl)lysine + NAD+ <=> Enzyme N6-(lipoyl)lysine + NADH + H+ (R07618, EC 1.8.1.4). Catalysed by dihydrolipoyl dehydrogenase: lpdA (SG34_003750), SG34_020770.
7) Succinyl-CoA <=> Succinate. ATP + Succinate + CoA <=> ADP + Orthophosphate + Succinyl-CoA (R00405, EC 6.2.1.5). Catalysed by succinyl-CoA synthetase alpha subunit: sucD (SG34_009270); succinyl-CoA synthetase beta subunit: sucC (SG34_009265).
8) Succinate <=> Fumarate. Quinone + Succinate <=> Hydroquinone + Fumarate (R02164, EC 1.3.5.1). Catalysed by succinate dehydrogenase flavoprotein subunit: sdhA (SG34_009245); succinate dehydrogenase iron-sulfur subunit: SG34_009250; succinate dehydrogenase cytochrome b subunit: sdhC (SG34_009235); succinate dehydrogenase membrane anchor subunit: sdhD (SG34_009240).
9) Fumarate <=> (S)-Malate. (S)-Malate <=> Fumarate + H2O (R01082, EC 4.2.1.2). Catalysed by fumarate hydratase, class I: SG34_010775; fumarate hydratase, class II: fumC (SG34_010930).
10) (S)-Malate <=> Oxaloacetate. (S)-Malate + NAD+ <=> Oxaloacetate + NADH + H+ (R00342, EC 1.1.1.37). Catalysed by malate dehydrogenase: mdh (SG34_026975).

Methylcitrate cycle (module M00982, complete in this genome):
1) Oxaloacetate + Propanoyl-CoA <=> 2-Methylcitrate. 2-Methylcitrate + CoA <=> Propanoyl-CoA + Oxaloacetate + H2O (R00931, EC 2.3.3.5). Catalysed by 2-methylcitrate synthase: prpC.
2) 2-Methylcitrate => 2-Methyl-trans-aconitate. 2-Methylcitrate <=> 2-Methyl-trans-aconitate + H2O (R11263, EC 4.2.1.117). Catalysed by 2-methylcitrate dehydratase (2-methyl-trans-aconitate forming): acnD (SG34_002800).
3) 2-Methyl-trans-aconitate <=> (Z)-But-2-ene-1,2,3-tricarboxylate (R11264, EC 5.3.3.-). Catalysed by 2-methylaconitate isomerase: prpF (SG34_002795).
4) (Z)-But-2-ene-1,2,3-tricarboxylate <=> (2S,3R)-3-Hydroxybutane-1,2,3-tricarboxylate. (2S,3R)-3-Hydroxybutane-1,2,3-tricarboxylate <=> (Z)-But-2-ene-1,2,3-tricarboxylate + H2O (R04425, EC 4.2.1.99). Catalysed by aconitate hydratase 2 / 2-methylisocitrate dehydratase: acnB.
5) (2S,3R)-3-Hydroxybutane-1,2,3-tricarboxylate <=> Succinate. (2S,3R)-3-Hydroxybutane-1,2,3-tricarboxylate <=> Pyruvate + Succinate (R00409, EC 4.1.3.30). Catalysed by isocitrate/methylisocitrate lyase: SG34_022135; methylisocitrate lyase: prpB (SG34_002810).
6) Succinate <=> Fumarate. Reaction R02164 (sdhA, SG34_009250, sdhC, sdhD), as in step 8 of module M00009.
7) Fumarate <=> (S)-Malate. Reaction R01082 (SG34_010775, fumC), as in step 9 of module M00009.
8) (S)-Malate <=> Oxaloacetate. Reaction R00342 (mdh), as in step 10 of module M00009.

Glyoxylate cycle (module M00012, complete in this genome):
1) Acetyl-CoA + Oxaloacetate <=> Citrate. Reaction R00351 (SG34_009230, prpC), as in step 1 of module M00009.
2) Citrate => cis-Aconitate. Reaction R01325 (acnB), as in step 2 of module M00009.
3) cis-Aconitate => Isocitrate. Reaction R01900 (acnB), as in step 2 of module M00009.
4) Isocitrate => Glyoxylate. Isocitrate <=> Succinate + Glyoxylate (R00479, EC 4.1.3.1). Catalysed by isocitrate/methylisocitrate lyase: SG34_022135.
5) Acetyl-CoA + Glyoxylate <=> (S)-Malate. (S)-Malate + CoA <=> Acetyl-CoA + H2O + Glyoxylate (R00472, EC 2.3.3.9). Catalysed by malate synthase: SG34_017065, SG34_022155.
6) (S)-Malate <=> Oxaloacetate. Reaction R00342 (mdh), as in step 10 of module M00009.

Entner-Doudoroff pathway, glucose-6P => glyceraldehyde-3P + pyruvate (module M00008, complete in this genome):
1) beta-D-Glucose 6-phosphate => D-Glucono-1,5-lactone 6-phosphate. Reaction R02736 (zwf), as in step 1 of module M00004.
2) D-Glucono-1,5-lactone 6-phosphate => 6-Phospho-D-gluconate. Reaction R02035 (pgl), as in step 2 of module M00004.
3) 6-Phospho-D-gluconate => 2-Dehydro-3-deoxy-6-phospho-D-gluconate. 6-Phospho-D-gluconate <=> 2-Dehydro-3-deoxy-6-phospho-D-gluconate + H2O (R02036, EC 4.2.1.12). Catalysed by phosphogluconate dehydratase: SG34_016655.
4) 2-Dehydro-3-deoxy-6-phospho-D-gluconate <=> D-Glyceraldehyde 3-phosphate + Pyruvate (R05605, EC 4.1.2.14). Catalysed by 2-dehydro-3-deoxyphosphogluconate aldolase / (4S)-4-hydroxy-2-oxoglutarate aldolase: SG34_016645.

Glycine cleavage system (module M00621, complete in this genome):
1) Glycine + Lipoylprotein <=> [Protein]-S8-aminomethyldihydrolipoyllysine + CO2 (R03425, EC 1.4.4.2). Catalysed by glycine cleavage system P protein (glycine dehydrogenase): gcvP (SG34_006945).
2) [Protein]-S8-aminomethyldihydrolipoyllysine + Tetrahydrofolate <=> Dihydrolipoylprotein + 5,10-Methylenetetrahydrofolate + Ammonia (R04125, EC 2.1.2.10). Catalysed by glycine cleavage system T protein (aminomethyltransferase): gcvT (SG34_006935).
3) Dihydrolipoylprotein => Lipoylprotein. Dihydrolipoylprotein + NAD+ <=> Lipoylprotein + NADH + H+ (R03815, EC 1.8.1.4). Catalysed by dihydrolipoyl dehydrogenase: lpdA, SG34_020770.
4) From the substrate of step 2: Glycine + Tetrahydrofolate => Ammonia + 5,10-Methylenetetrahydrofolate. Glycine + Tetrahydrofolate + NAD+ <=> 5,10-Methylenetetrahydrofolate + Ammonia + CO2 + NADH + H+ (R01221, EC 1.4.1.27). Catalysed by glycine cleavage system P protein (glycine dehydrogenase): gcvP; dihydrolipoyl dehydrogenase: lpdA, SG34_020770; glycine cleavage system T protein (aminomethyltransferase): gcvT; glycine cleavage system H protein: gcvH (SG34_006940).

Serine biosynthesis, glycerate-3P => serine (module M00020, complete in this genome):
1) 3-Phospho-D-glycerate => 3-Phosphonooxypyruvate. 3-Phospho-D-glycerate + NAD+ <=> 3-Phosphonooxypyruvate + NADH + H+ (R01513, EC 1.1.1.95). Catalysed by D-3-phosphoglycerate dehydrogenase / 2-oxoglutarate reductase: serA (SG34_021510).
2) 3-Phosphonooxypyruvate => O-Phospho-L-serine. O-Phospho-L-serine + 2-Oxoglutarate <=> 3-Phosphonooxypyruvate + L-Glutamate (R04173, EC 2.6.1.52). Catalysed by phosphoserine aminotransferase: serC (SG34_016405).
3) O-Phospho-L-serine => L-Serine. O-Phospho-L-serine + H2O <=> L-Serine + Orthophosphate (R00582, EC 3.1.3.3). Catalysed by phosphoserine phosphatase: serB (SG34_005655).

Cysteine biosynthesis, serine => cysteine (module M00021, complete in this genome):
1) L-Serine => O-Acetyl-L-serine. L-Serine + Acetyl-CoA <=> O-Acetyl-L-serine + CoA (R00586, EC 2.3.1.30). Catalysed by serine O-acetyltransferase: cysE (SG34_022860), SG34_027515.
2) O-Acetyl-L-serine + Hydrogen sulfide => L-Cysteine. O-Acetyl-L-serine + Hydrogen sulfide <=> L-Cysteine + Acetate (R00897, EC 2.5.1.47). Catalysed by cysteine synthase: SG34_012365, cysK (SG34_018765).

Phosphate acetyltransferase-acetate kinase pathway, acetyl-CoA => acetate (module M00579, complete in this genome):
1) Acetyl-CoA <=> Acetyl phosphate. Acetyl-CoA + Orthophosphate <=> CoA + Acetyl phosphate (R00230, EC 2.3.1.8). Catalysed by phosphate acetyltransferase: pta (SG34_012650).
2) Acetyl phosphate <=> Acetate. ATP + Acetate <=> ADP + Acetyl phosphate (R00315, EC 2.7.2.1). Catalysed by acetate kinase: SG34_012655.

Reductive pentose phosphate cycle (Calvin cycle) (module M00165, partly present):
1) CO2 + D-Ribulose 1,5-bisphosphate => 3-Phospho-D-glycerate. Reaction R00024. No gene is listed for this step.
2) 3-Phospho-D-glycerate <=> 3-Phospho-D-glyceroyl phosphate. Reaction R01512 (SG34_022110), as in step 7 of module M00001.
3) 3-Phospho-D-glyceroyl phosphate <=> D-Glyceraldehyde 3-phosphate. Reaction R01061 (SG34_016625, gap), as in step 6 of module M00001.
4) D-Glyceraldehyde 3-phosphate <=> Glycerone phosphate. Reaction R01015 (SG34_017730), as in step 5 of module M00001.
5) D-Glyceraldehyde 3-phosphate + Glycerone phosphate <=> D-Fructose 1,6-bisphosphate. Reaction R01068 (SG34_022115, SG34_022120), as in step 4 of module M00001.
6) D-Fructose 1,6-bisphosphate => D-Fructose 6-phosphate. D-Fructose 1,6-bisphosphate + H2O <=> D-Fructose 6-phosphate + Orthophosphate (R00762, EC 3.1.3.11). Catalysed by fructose-1,6-bisphosphatase I: SG34_025180.
7) D-Fructose 6-phosphate + D-Glyceraldehyde 3-phosphate <=> D-Erythrose 4-phosphate + D-Xylulose 5-phosphate. Reaction R01067 (tkt, SG34_031395, SG34_031400), as in step 8 of module M00004.
8) D-Erythrose 4-phosphate + Glycerone phosphate => Sedoheptulose 1,7-bisphosphate. Sedoheptulose 1,7-bisphosphate <=> Glycerone phosphate + D-Erythrose 4-phosphate (R01829, EC 4.1.2.13). Catalysed by fructose-bisphosphate aldolase, class I: SG34_022115; fructose-bisphosphate aldolase, class II: SG34_022120.
9) From the product of step 7: D-Erythrose 4-phosphate + D-Fructose 6-phosphate <=> Sedoheptulose 7-phosphate + D-Glyceraldehyde 3-phosphate. Reaction R08575 (tal), as in step 7 of module M00004.
10) From the product of step 8: Sedoheptulose 1,7-bisphosphate => Sedoheptulose 7-phosphate. Reaction R01845. No gene is listed for this step.
11) Sedoheptulose 7-phosphate + D-Glyceraldehyde 3-phosphate <=> D-Ribose 5-phosphate + D-Xylulose 5-phosphate. Reaction R01641 (tkt, SG34_031395, SG34_031400), as in step 6 of module M00004.
12) D-Ribose 5-phosphate <=> D-Ribulose 5-phosphate. Reaction R01056 (rpiA), as in step 5 of module M00004.
13) From the product of step 11: D-Xylulose 5-phosphate <=> D-Ribulose 5-phosphate. Reaction R01529 (rpe), as in step 4 of module M00004.
14) D-Ribulose 5-phosphate => D-Ribulose 1,5-bisphosphate. ATP + D-Ribulose 5-phosphate <=> ADP + D-Ribulose 1,5-bisphosphate (R01523, EC 2.7.1.19). Catalysed by phosphoribulokinase: SG34_002050.

Photorespiration (module M00532, partly present):
1) D-Ribulose 1,5-bisphosphate => 2-Phosphoglycolate + 3-Phospho-D-glycerate. Reaction R03140. No gene is listed for this step.
2) 2-Phosphoglycolate => Glycolate. Reaction R01334. No gene is listed for this step.
3) Glycolate + Oxygen => Glyoxylate + Hydrogen peroxide. Reaction R00475. No gene is listed for this step.
4) Hydrogen peroxide => Oxygen. Reaction R00009. No gene is listed for this step.
5) From the product of step 3: Glyoxylate + L-Glutamate => 2-Oxoglutarate + Glycine. Glycine + 2-Oxoglutarate <=> Glyoxylate + L-Glutamate (R00372, EC 2.6.1.44). Catalysed by alanine-glyoxylate transaminase / serine-glyoxylate transaminase / serine-pyruvate transaminase: SG34_008790.
  Alternative to step 5: Glyoxylate => Glycine. L-Alanine + Glyoxylate <=> Pyruvate + Glycine (R00369, EC 2.6.1.44). Catalysed by alanine-glyoxylate transaminase / serine-glyoxylate transaminase / serine-pyruvate transaminase: SG34_008790.
6) Glycine => L-Serine. 5,10-Methylenetetrahydrofolate + Glycine + H2O <=> Tetrahydrofolate + L-Serine (R00945, EC 2.1.2.1). Catalysed by glycine hydroxymethyltransferase: SG34_005960.
7) L-Serine + Glyoxylate <=> Hydroxypyruvate + Glycine (R00588, EC 2.6.1.45). Catalysed by alanine-glyoxylate transaminase / serine-glyoxylate transaminase / serine-pyruvate transaminase: SG34_008790.
8) Hydroxypyruvate => D-Glycerate. D-Glycerate + NAD+ <=> Hydroxypyruvate + NADH + H+ (R01388, EC 1.1.1.29). Catalysed by glycerate dehydrogenase: SG34_004735.
9) D-Glycerate => 3-Phospho-D-glycerate. ATP + D-Glycerate <=> ADP + 3-Phospho-D-glycerate (R01514, EC 2.7.1.31). Catalysed by D-glycerate 3-kinase: SG34_023110.
10) From the product of step 7: Glycine => Ammonia. Reaction R01221 (gcvP, lpdA, SG34_020770, gcvT, gcvH), as in step 4 of module M00621.

Further reactions:
  Acetyl-CoA => Malonyl-CoA. ATP + Acetyl-CoA + HCO3- <=> ADP + Orthophosphate + Malonyl-CoA (R00742, EC 6.4.1.2). Catalysed by acetyl-CoA carboxylase, biotin carboxylase subunit: accC (SG34_025055); acetyl-CoA carboxylase carboxyl transferase subunit alpha: accA (SG34_008620); acetyl-CoA carboxylase carboxyl transferase subunit beta: SG34_019600; acetyl-CoA carboxylase biotin carboxyl carrier protein: SG34_025050.
  3-Hydroxypropionyl-CoA => Propenoyl-CoA. 3-Hydroxypropionyl-CoA <=> Propenoyl-CoA + H2O (R03045, EC 4.2.1.17). Catalysed by 3-hydroxyacyl-CoA dehydrogenase / enoyl-CoA hydratase / 3-hydroxybutyryl-CoA epimerase: SG34_020085, fadJ (SG34_021385); 3-hydroxyacyl-CoA dehydrogenase / enoyl-CoA hydratase / 3-hydroxybutyryl-CoA epimerase / enoyl-CoA isomerase: fadB (SG34_025200).
  Crotonoyl-CoA <=> (S)-3-Hydroxybutanoyl-CoA. (S)-3-Hydroxybutanoyl-CoA <=> Crotonoyl-CoA + H2O (R03026, EC 4.2.1.17). Catalysed by 3-hydroxyacyl-CoA dehydrogenase / enoyl-CoA hydratase / 3-hydroxybutyryl-CoA epimerase: SG34_020085, fadJ; 3-hydroxyacyl-CoA dehydrogenase / enoyl-CoA hydratase / 3-hydroxybutyryl-CoA epimerase / enoyl-CoA isomerase: fadB.
  (S)-3-Hydroxybutanoyl-CoA <=> Acetoacetyl-CoA. (S)-3-Hydroxybutanoyl-CoA + NAD+ <=> Acetoacetyl-CoA + NADH + H+ (R01975, EC 1.1.1.35). Catalysed by 3-hydroxyacyl-CoA dehydrogenase / enoyl-CoA hydratase / 3-hydroxybutyryl-CoA epimerase: SG34_020085, fadJ; 3-hydroxyacyl-CoA dehydrogenase / enoyl-CoA hydratase / 3-hydroxybutyryl-CoA epimerase / enoyl-CoA isomerase: fadB.
  Acetoacetyl-CoA <=> Acetyl-CoA. 2 Acetyl-CoA <=> CoA + Acetoacetyl-CoA (R00238, EC 2.3.1.9). Catalysed by acetyl-CoA C-acetyltransferase: SG34_011690, SG34_020090.
  Pyruvate => Phosphoenolpyruvate. ATP + Pyruvate + H2O <=> AMP + Phosphoenolpyruvate + Orthophosphate (R00199, EC 2.7.9.2). Catalysed by pyruvate, water dikinase: ppsA (SG34_015715).
  Acetoacetyl-CoA <=> (R)-3-Hydroxybutanoyl-CoA. (R)-3-Hydroxybutanoyl-CoA + NADP+ <=> Acetoacetyl-CoA + NADPH + H+ (R01977, EC 1.1.1.36). Catalysed by acetoacetyl-CoA reductase: phbB (SG34_009780).
  (3S)-Citryl-CoA => Oxaloacetate + Acetyl-CoA. (3S)-Citryl-CoA <=> Acetyl-CoA + Oxaloacetate (R00354, EC 4.1.3.34). Catalysed by citryl-CoA lyase: SG34_018090.
  (S)-Malate <=> Pyruvate. (S)-Malate + NAD+ <=> Pyruvate + CO2 + NADH + H+ (R00214, EC 1.1.1.38). Catalysed by malate dehydrogenase (oxaloacetate-decarboxylating): SG34_004770.
  Acetate => Acetyl-CoA. ATP + Acetate + CoA <=> AMP + Diphosphate + Acetyl-CoA (R00235, EC 6.2.1.1). Catalysed by acetyl-CoA synthetase: acs (SG34_006200), acs (SG34_026645).
  10-Formyltetrahydrofolate => 5,10-Methenyltetrahydrofolate. 5,10-Methenyltetrahydrofolate + H2O <=> 10-Formyltetrahydrofolate + H+ (R01655, EC 3.5.4.9). Catalysed by methylenetetrahydrofolate dehydrogenase (NADP+) / methenyltetrahydrofolate cyclohydrolase: folD (SG34_002390), folD (SG34_019545).
  5,10-Methenyltetrahydrofolate => 5,10-Methylenetetrahydrofolate. 5,10-Methylenetetrahydrofolate + NADP+ <=> 5,10-Methenyltetrahydrofolate + NADPH (R01220, EC 1.5.1.5). Catalysed by methylenetetrahydrofolate dehydrogenase (NADP+) / methenyltetrahydrofolate cyclohydrolase: folD.
  5,10-Methylenetetrahydrofolate => 5-Methyltetrahydrofolate. 5-Methyltetrahydrofolate + NAD+ <=> 5,10-Methylenetetrahydrofolate + NADH + H+ (R07168, EC 1.5.1.54). Catalysed by methylenetetrahydrofolate reductase (NADH): metF (SG34_026175).
  Propanoyl-CoA => Propenoyl-CoA. Electron-transferring flavoprotein + Propanoyl-CoA <=> Reduced electron-transferring flavoprotein + Propenoyl-CoA (R04432, EC 1.3.8.1). Catalysed by butyryl-CoA dehydrogenase: SG34_004530.
  3-Oxopropanoate => Acetyl-CoA. 3-Oxopropanoate + CoA + NAD+ <=> Acetyl-CoA + CO2 + NADH + H+ (R00705, EC 1.2.1.18, 1.2.1.27). Catalysed by malonate-semialdehyde dehydrogenase (acetylating) / methylmalonate-semialdehyde dehydrogenase: SG34_007980.
  3-Oxopropanoate => Acetyl-CoA. 3-Oxopropanoate + CoA + NADP+ <=> Acetyl-CoA + CO2 + NADPH + H+ (R00706, EC 1.2.1.18). Catalysed by malonate-semialdehyde dehydrogenase (acetylating) / methylmalonate-semialdehyde dehydrogenase: SG34_007980.
  Oxaloacetate => Phosphoenolpyruvate. ATP + Oxaloacetate <=> ADP + Phosphoenolpyruvate + CO2 (R00341, EC 4.1.1.49). Catalysed by phosphoenolpyruvate carboxykinase (ATP): pckA (SG34_001360).
  (S)-Malate <=> Pyruvate + CO2. (S)-Malate + NADP+ <=> Pyruvate + CO2 + NADPH + H+ (R00216, EC 1.1.1.40). Catalysed by malate dehydrogenase (oxaloacetate-decarboxylating)(NADP+): SG34_026365.
  D-Ribose 5-phosphate <=> 5-Phospho-alpha-D-ribose 1-diphosphate. ATP + D-Ribose 5-phosphate <=> AMP + 5-Phospho-alpha-D-ribose 1-diphosphate (R01049, EC 2.7.6.1). Catalysed by ribose-phosphate pyrophosphokinase: SG34_008360, SG34_008655.
  Pyruvate => Acetyl-CoA. Pyruvate + CoA + NAD+ <=> Acetyl-CoA + CO2 + NADH + H+ (R00209, EC 1.2.1.104). Catalysed by pyruvate dehydrogenase E1 component: aceE (SG34_003740); dihydrolipoyl dehydrogenase: lpdA, SG34_020770; pyruvate dehydrogenase E2 component (dihydrolipoyllysine-residue acetyltransferase): aceF (SG34_003745).
  Crotonoyl-CoA => Butanoyl-CoA. Butanoyl-CoA + NAD+ <=> Crotonoyl-CoA + NADH + H+ (R01171, EC 1.3.1.44). Catalysed by enoyl-[acyl-carrier protein] reductase / trans-2-enoyl-CoA reductase (NAD+): SG34_024435.
  Butanoyl-CoA => Crotonoyl-CoA. Butanoyl-CoA + FAD <=> FADH2 + Crotonoyl-CoA (R01175, EC 1.3.8.1). Catalysed by butyryl-CoA dehydrogenase: SG34_004530.
  2-Oxoglutarate => Succinyl-CoA. 2-Oxoglutarate + CoA + NAD+ <=> Succinyl-CoA + CO2 + NADH + H+ (R08549, EC 1.2.1.105). Catalysed by 2-oxoglutarate dehydrogenase E1 component: SG34_009255; dihydrolipoyl dehydrogenase: lpdA, SG34_020770; 2-oxoglutarate dehydrogenase E2 component (dihydrolipoamide succinyltransferase): odhB.
  alpha-D-Glucose 6-phosphate <=> beta-D-Fructose 6-phosphate (R02740, EC 5.3.1.9). Catalysed by glucose-6-phosphate isomerase: pgi.
  L-Serine => Ammonia + Pyruvate. L-Serine <=> Pyruvate + Ammonia (R00220, EC 4.3.1.17, 4.3.1.19). Catalysed by L-serine dehydratase: SG34_010755; threonine dehydratase: ilvA (SG34_000870), SG34_011460.
  Formate => CO2. Formate + NAD+ <=> H+ + CO2 + NADH (R00519, EC 1.17.1.9). Catalysed by formate dehydrogenase major subunit: fdhF (SG34_027765); formate dehydrogenase iron-sulfur subunit: SG34_027770; formate dehydrogenase subunit delta: SG34_027755; formate dehydrogenase subunit gamma: SG34_027775.
  Formaldehyde => Formate. S-Formylglutathione + H2O <=> Formate + Glutathione (R00527, EC 3.1.2.12). Catalysed by S-formylglutathione hydrolase: fghA (SG34_031530).
  Formaldehyde => Formate. S-(Hydroxymethyl)glutathione + NAD+ <=> S-Formylglutathione + NADH + H+ (R06983, EC 1.1.1.284). Catalysed by S-(hydroxymethyl)glutathione dehydrogenase / alcohol dehydrogenase: SG34_031525.

Modules complete in this genome:
  Serine biosynthesis, glycerate-3P => serine (M00020)
  Cysteine biosynthesis, serine => cysteine (M00021)
  Citrate cycle, first carbon oxidation, oxaloacetate => 2-oxoglutarate (M00010)
  Citrate cycle, second carbon oxidation, 2-oxoglutarate => oxaloacetate (M00011)
  Glyoxylate cycle (M00012)
  Glycolysis, core module involving three-carbon compounds (M00002)
  Pentose phosphate pathway (Pentose phosphate cycle) (M00004)
  PRPP biosynthesis, ribose-5P => PRPP (M00005)
  Pentose phosphate pathway, oxidative phase, glucose-6P => ribulose-5P (M00006)
  Glycolysis (Embden-Meyerhof pathway), glucose => pyruvate (M00001)
  Pentose phosphate pathway, non-oxidative phase, fructose-6P => ribose-5P (M00007)
  Entner-Doudoroff pathway, glucose-6P => glyceraldehyde-3P + pyruvate (M00008)
  Citrate cycle (TCA cycle, Krebs cycle) (M00009)
  Glycine cleavage system (M00621)
  Phosphate acetyltransferase-acetate kinase pathway, acetyl-CoA => acetate (M00579)
  Pyruvate oxidation, pyruvate => acetyl-CoA (M00307)
  Methylcitrate cycle (M00982)
